Cardiolipin Biosynthesis CL(10:0/i-16:0/22:0/25:0) (SMP0181750, PW183442)

Organism: Homo sapiens
Category: Metabolic

Reactions among these elements
1. Dihydroxyacetone phosphate + NADH => Glycerol 3-phosphate + NAD; catalyst: Glycerol-3-phosphate dehydrogenase [NAD(+)], cytoplasmic (GPD1)
2. Decanoyl-CoA + Glycerol 3-phosphate => Coenzyme A + LysoPA(10:0/0:0); catalyst: Glycerol-3-phosphate acyltransferase (GPAM), glycerol-3-phosphate acyltransferase
3. LysoPA(10:0/0:0) + Isohexadecanoyl-CoA => Coenzyme A + PA(10:0/i-16:0); catalyst: 1-Acyl-sn-glycerol-3-phosphate acyltransferase epsilon

Proteins
Glycerol-3-phosphate dehydrogenase [NAD(+)], cytoplasmic (GPD1, P21695); 1-Acyl-sn-glycerol-3-phosphate acyltransferase epsilon (AGPAT5, Q9NUQ2); Phosphatidate cytidylyltransferase 2 (CDS2, O95674); CDP-diacylglycerol--glycerol-3-phosphate 3-phosphatidyltransferase, mitochondrial (PGS1, Q32NB8); Phosphatidylglycerophosphatase and protein-tyrosine phosphatase 1 (PTPMT1, Q8WUK0); Cardiolipin synthase (CRLS1, Q9UJA2); Glycerol-3-phosphate acyltransferase

Genes in the diagram
GPAM

Metabolites
CDP-DG(22:0/25:0); Coenzyme A; Cytidine monophosphate; Cytidine triphosphate; Decanoyl-CoA; Dihydroxyacetone phosphate; Glycerol 3-phosphate; Hydrogen Ion; Isohexadecanoyl-CoA; LysoPA(10:0/0:0); NAD; NADH; PA(10:0/i-16:0); PG(16:0/16:0); Phosphate; Pyrophosphate; Water

Summary
Cardiolipin (CL) is an important component of the inner mitochondrial membrane where it constitutes about 20% of the total lipid composition. It is essential for the optimal function of numerous enzymes that are involved in mitochondrial energy metabolism (Wikipedia). Cardiolipin biosynthesis occurs mainly in the mitochondria, but there also exists an alternative synthesis route for CDP-diacylglycerol that takes place in the endoplasmic reticulum. This second route may supplement this pathway. All membrane-localized enzymes are coloured dark green in the image. First, dihydroxyacetone phosphate (or glycerone phosphate) from glycolysis is used by the cytosolic enzyme glycerol-3-phosphate dehydrogenase [NAD(+)] to synthesize sn-glycerol 3-phosphate. Second, the mitochondrial outer membrane enzyme glycerol-3-phosphate acyltransferase esterifies an acyl-group to the sn-1 position of sn-glycerol 3-phosphate to form 1-acyl-sn-glycerol 3-phosphate (lysophosphatidic acid or LPA). Third, the enzyme 1-acyl-sn-glycerol-3-phosphate acyltransferase converts LPA into phosphatidic acid (PA or 1,2-diacyl-sn-glycerol 3-phosphate) by esterifying an acyl-group to the sn-2 position of the glycerol backbone. PA is then transferred to the inner mitochondrial membrane to continue cardiolipin synthesis. Fourth, magnesium-dependent phosphatidate cytidylyltransferase catalyzes the conversion of PA into CDP-diacylglycerol. Fifth, CDP-diacylglycerol--glycerol-3-phosphate 3-phosphatidyltransferase synthesizes phosphatidylglycerophosphate (PGP). Sixth, phosphatidylglycerophosphatase and protein-tyrosine phosphatase dephosphorylates PGP to form phosphatidylglycerol (PG). Last, cardiolipin synthase catalyzes the synthesis of cardiolipin by transferring a phosphatidyl group from a second CDP-diacylglycerol to PG. It requires a divalent metal cation cofactor.

References
PMID 16678169, PMID 21173190, PMID 22409430, PMID 18238778, PMID 16460752, PMID 24549054, PMID 7772607, PMID 14702039, PMID 17974005